One subsystem of AGORA2 Bifidobacterium animalis subsp lactis B420, a genome-scale metabolic model of Bifidobacterium animalis subsp lactis B420, version 2.01: 7 reactions and 13 genes.

1. Carbamoyl-Phosphate Synthase (Glutamine-Hydrolysing), EC 6.3.5.5
   2 ATP + L-glutamine + H2O + Bicarbonate → 2 ADP + Carbamoyl phosphate + L-glutamate + 2 H+ + phosphate  (cytosol)
   Genes: 1168290.3.629_4.peg or 1168290.3.630_1.peg

2. aspartate carbamoyltransferase, EC 2.1.3.2
   L-aspartate + Carbamoyl phosphate → N-Carbamoyl-L-aspartate + H+ + phosphate  (cytosol)
   Genes: 1168290.3.871_5.peg

3. Dihydroorotase, EC 3.5.2.3
   (S)-dihydroorotate + H2O ⇌ N-Carbamoyl-L-aspartate + H+  (cytosol)
   Genes: 1168290.3.869_6.peg

4. CTP Synthase (Glutamine), EC 6.3.4.2
   ATP + L-glutamine + H2O + UTP → ADP + CTP + L-glutamate + 2 H+ + phosphate  (cytosol)
   Genes: 1168290.3.911_19.peg

5. Orotidine-5-phosphate pyrophosphate phosphoribosyltransferase, EC 2.4.2.10
   Orotate + 5-Phospho-alpha-D-ribose 1-diphosphate → Orotidine 5-phosphate + Diphosphate  (cytosol)
   Genes: 1168290.3.865_13.peg

6. Orotidine-5-Phosphate Decarboxylase, EC 4.1.1.23
   H+ + Orotidine 5-phosphate → CO2 + UMP  (cytosol)
   Genes: 1168290.3.631_14.peg or 1168290.3.868_14.peg

7. yUMP synthetase, EC 4.2.1.70
   alpha-D-Ribose 5-phosphate + uracil ⇌ H2O + Pseudouridine 5-phosphate  (cytosol)
   Genes: ((W7Y_RS02045 or WP_012619707.1) and W7Y_RS02075) or (unknown gene and W7Y_RS04010 and unknown genes and W7Y_RS06105 and unknown gene)

Genes: 1168290.3.871_5.peg, 1168290.3.629_4.peg, 1168290.3.630_1.peg, 1168290.3.911_19.peg, 1168290.3.869_6.peg, 1168290.3.631_14.peg, 1168290.3.868_14.peg, 1168290.3.865_13.peg, W7Y_RS02045, WP_012619707.1, W7Y_RS02075, W7Y_RS04010, W7Y_RS06105

Subsystem: Pyrimidine synthesis